1009464.3 (emmamglass/PATHGENN), a genome-scale metabolic model of Gardnerella vaginalis HMP9231: subsystems with one or two reactions
The model file names no subsystems; reactions are grouped by the subsystem or pathway that their identifiers have in BiGG, VMH, KEGG or MetaCyc, so a group may be only a fragment of its pathway.
The model names genes by KEGG entries, such as lrs:PX52LOC_03356. These are probably homologs, not this organism's own genes.

lactose degradation II
1. 3-Ketolactose Hydrolase (rxn38162_c), EC 3.2.1.23
   H2O + 3-Ketolactose ⇌ beta-D-Glucose + 3-Keto-beta-D-galactose  (cytosol)
   Genes: lrs:PX52LOC_03356 or bbp:BBPR_0482 or gvh:HMPREF9231_1385 or alus:STSP2_02529

molybdenum cofactor biosynthesis
1. Adenylyl-Molybdopterin:Molybdate Molybdate Transferase (Amp-Forming) (rxn16583_c), EC 2.10.1.1
   Molybdate + 5'-O-{[({[(5aR,8R,9aR)-2-amino-4-oxo-6-sulfanyl-7-sulfido-3,5,5a,8,9a,10-hexahydro-4H-pyrano[3,2-g]pteridin-8-yl]methoxy}phosphinato)oxy]phosphinato}adenosine + H+ ⇌ Mo-molybdopterin + AMP + H2O  (cytosol)
   Genes: lxl:KDY119_02433 or iva:Isova_2221 or aai:AARI_04680

Aminoacyl-tRNA biosynthesis
1. Glu-Trna(Gln):L-Glutamine Amido-Ligase(Adp-Forming) (rxn10534_c), EC 6.3.5.7
   L-Glutamine + Glu-tRNA(Gln) + H2O + ATP ⇌ L-Glutamate + Gln-tRNA(Gln) + ADP + Phosphate + H+  (cytosol)
   Genes: gvh:HMPREF9231_1346 or gvg:HMPREF0421_20065 or nac:AQV86_03005 or gvh:HMPREF9231_1345
2. Asp-tRNA(Asn):L-glutamine amido-ligase (ADP-forming) (rxn11595_c), EC 6.3.5.6
   Asn-tRNA(Asn) + ADP + Phosphate + L-Glutamate + 2 H+ ⇌ Asp-tRNA(Asn) + H2O + ATP + L-Glutamine  (cytosol)
   Genes: gvh:HMPREF9231_1346 or gvg:HMPREF0421_20065 or nac:AQV86_03005 or gvh:HMPREF9231_1345

glycerol degradation V
1. Phosphoenolpyruvate:glycerone phosphotransferase (rxn00745_c), EC 2.7.1.121
   Phosphoenolpyruvate + Glycerone → Pyruvate + Glycerone-phosphate  (cytosol)
   Genes: labt:FIU93_29430

Cyanoamino acid metabolism
1. (R)-Prunasin beta-D-glucohydrolase (rxn15343_c), EC 3.2.1.118
   H2O + (R)-Prunasin ⇌ Mandelonitrile + ALPHA-D-GLUCOSE  (cytosol)
   Genes: noa:BKM31_32915 or now:GBF35_11770
2. amygdalin beta-glucosidase (rxn15387_c), EC 3.2.1.117
   (R)-Prunasin + ALPHA-D-GLUCOSE ⇌ (R)-Amygdalin + H2O  (cytosol)
   Genes: noa:BKM31_32915 or now:GBF35_11770

Phenylpropanoid biosynthesis
1. Beta-D-Glucosyl-2-Coumarinate Glucohydrolase (rxn33569_c), EC 3.2.1.21
   beta-D-Glucosyl-2-coumarinate + H2O ⇌ 2-Coumarinate + beta-D-Glucose  (cytosol)
   Genes: noa:BKM31_32915 or now:GBF35_11770

D-Alanine metabolism
1. ALAR (rxn38030_c), EC 5.1.1.1
   L-Alanine ⇌ D-Alanine  (cytosol)
   Genes: ain:Acin_1813 or rrs:RoseRS_2559 or gvh:HMPREF9231_0659 or coa:DR71_1499
2. ALAALAr (rxn38070_c), EC 6.3.2.4
   ATP + 2 D-Alanine → ADP + Phosphate + H+ + Ala-Ala  (cytosol)
   Genes: gvh:HMPREF9231_1243

phenazine-1-carboxylate biosynthesis
1. (2S)-2-Amino-4-Deoxychorismate:L-Glutamate Aminotransferase (rxn13801_c), EC 2.6.1.86
   Chorismate + L-Glutamine ⇌ 2-amino-2-deoxyisochorismic acid + L-Glutamate  (cytosol)
   Genes: mste:MSTE_00260

Vitamin B6 metabolism
1. PYRIDOXINE-4-DEHYDROGENASE-RXN (rxn38275_c), EC 1.1.1.65
   Pyridoxol + NADP ⇌ Pyridoxal + NADPH + H+  (cytosol)
   Genes: gvg:HMPREF0421_20336
2. O-Phospho-4-hydroxy-L-threonine phospho-lyase (adding water) (rxn03446_c), EC 4.2.3.1
   4-(Phosphonooxy)-threonine + H2O → 4-Hydroxy-L-threonine + Phosphate  (cytosol)
   Genes: gvh:HMPREF9231_0704

Styrene degradation
1. Acrylamidase (rxn38278_c), EC 3.5.1.4
   Acrylamide + H2O → Acrylate + NH3  (cytosol)
   Genes: vei:Veis_0353 or lagg:B0E33_10030

Tryptophan metabolism
1. Indole Acetamide Hydrolase (rxn38702_c), EC 3.5.1.4
   Indole-3-acetamide + H2O → Indoleacetate + NH3  (cytosol)
   Genes: vei:Veis_0353 or lagg:B0E33_10030
2. Acetyl-CoA:aralkylamine N-acetyltransferase (rxn02084_c), EC 2.3.1.87
   Serotonin + Acetyl-CoA → N-Acetylserotonin + CoA + H+  (cytosol)
   Genes: sff:FOB90_08355

Biotin metabolism
1. Biotin:CoA ligase (AMP-forming) (rxn00792_c), EC 6.2.1.11, 6.3.4.10, 6.3.4.11
   BIOT + ATP → Biotinyl-5-AMP + PPi  (cytosol)
   Genes: gvh:HMPREF9231_1192 or dga:DEGR_01000
2. Biotinyl-5'-AMP:apo-[carboxylase] ligase (AMP-forming) (rxn06864_c), EC 6.3.4.10, 6.3.4.11, 6.3.4.15
   Apo-[carboxylase] + Biotinyl-5-AMP ⇌ Holo-[carboxylase] + AMP + 2 H+  (cytosol)
   Genes: gvh:HMPREF9231_1192 or dga:DEGR_01000

superpathway of seleno-compound metabolism
1. O3-Acetyl-L-serine acetate-lyase (adding hydrogen sulfide) (rxn35480_c), EC 2.5.1.47
   Selenide + O-Acetyl-L-serine ⇌ Selenocysteine + Acetate  (cytosol)
   Genes: gvh:HMPREF9231_0553 or pfla:Pflav_073950

Glutathione metabolism
1. Cytosol Aminopeptidase (rxn31689_c), EC 3.4.11.1, 3.4.11.2, 3.4.11.23
   R-S-Cysteinylglycine + H2O ⇌ R-S-Alanine + Glycine  (cytosol)
   Genes: gvh:HMPREF9231_0348
2. L-cysteinylglycine dipeptidase (rxn32991_c), EC 3.4.11.1, 3.4.11.2, 3.4.11.23
   Cys-Gly + H2O ⇌ Glycine + L-Cysteine  (cytosol)
   Genes: gvh:HMPREF9231_0348

Chloroalkane and chloroalkene degradation
1. cis-3-Chloro-2-propene-1-ol:NAD+ oxidoreductase (rxn14089_c), EC 1.1.1.1
   cis-3-Chloro-2-propene-1-ol + NAD ⇌ cis-3-Chloroallyl aldehyde + NADH + H+  (cytosol)
   Genes: gvg:HMPREF0421_20841 or gvh:HMPREF9231_0240
2. Reduced Ferredoxin:Acetylene Oxidoreductase (Atp-Hydrolysing) (rxn06926_c), EC 1.18.6.1
   Ethyne + H2O + ATP + H+ + Reducedferredoxin ⇌ Ethylene + ADP + Phosphate + Oxidizedferredoxin  (cytosol)
   Genes: cyp:PCC8801_1785

Naphthalene degradation
1. Alcohol:Nad+ Oxidoreductase (rxn31891_c), EC 1.1.1.1
   (2-Naphthyl)methanol + NAD ⇌ 2-Naphthaldehyde + NADH + H+  (cytosol)
   Genes: gvg:HMPREF0421_20841 or gvh:HMPREF9231_0240
2. 1-Hydroxymethylnaphthalene:Nad+ Oxidoreductase (rxn04726_c), EC 1.1.1.1
   1-Naphthalenemethanol + NAD ⇌ 1-Naphthaldehyde + NADH + H+  (cytosol)
   Genes: gvg:HMPREF0421_20841 or gvh:HMPREF9231_0240

Fatty Acid Degradation
1. primary_alcohol:NAD+ oxidoreductase (rxn05871_c), EC 1.1.1.1, 1.1.1.71
   1-Alcohol + NAD ⇌ RCHO + NADH + H+  (cytosol)
   Genes: gvg:HMPREF0421_20841 or gvh:HMPREF9231_0240
2. Acetyl-Coa C-Acyltransferase, Putative / 3-Ketoacyl-Coa Thiolase, Putative (rxn31210_c), EC 2.3.1.9
   2 Acetyl-CoA ⇌ CoA + Acetoacetyl-CoA  (cytosol)
   Genes: gvh:HMPREF9231_0432

Retinol metabolism
1. Retinol Dehydrogenase (rxn32074_c), EC 1.1.1.1, 1.1.1.105
   Retinol + NAD ⇌ Retinal + NADH + H+  (cytosol)
   Genes: gvg:HMPREF0421_20841

Butanoate metabolism
1. butanal dehydrogenase (rxn34627_c), EC 1.2.1.10, 1.2.1.57, 1.2.1.87
   Butanal + NAD + CoA ⇌ Butyryl-CoA + NADH + H+  (cytosol)
   Genes: gvh:HMPREF9231_0240
2. 4-Hydroxybutanoate:NAD+ oxidoreductase (rxn38972_c), EC 1.1.1.61, 1.2.1.16
   4-Oxobutanoate + NADH + H+ ⇌ 4-Hydroxybutanoate + NAD  (cytosol)
   Genes: gvh:HMPREF9231_0570

Synthesis and degradation of ketone bodies
1. Hydroxymethylglutaryl Coa Synthase, Mitochondrial (rxn30395_c), EC 2.3.3.10, 4.1.3.5
   Acetoacetyl-CoA + H2O + Acetyl-CoA → HMG-CoA + CoA + H+  (cytosol)
   Genes: gvh:HMPREF9231_0430

Taurine and hypotaurine metabolism
1. Acetate Kinase (Ec:2.7.2.1) (rxn34299_c), EC 2.7.2.15
   ATP + Acetate ⇌ Acetylphosphate + ADP  (cytosol)
   Genes: gvh:HMPREF9231_0976
2. Acetyl-Coa:Phosphate Acetyltransferase (rxn34298_c), EC 2.3.1.8
   Phosphate + Acetyl-CoA ⇌ CoA + Acetylphosphate  (cytosol)
   Genes: gvh:HMPREF9231_0975

Limonene and pinene degradation
1. 4-isopropenyl-7-methyloxepan-2-one lactonohydrolase (rxn14136_c), EC 3.1.1.83
   (4S,7R)-4-Isopropenyl-7-methyl-2-oxo-oxepanone + H2O → (3S)-6-Hydroxy-3-isopropenyl-heptanoate + H+  (cytosol)
   Genes: lmoi:VV02_08280

Caprolactam degradation
1. epsilon-Caprolactone lactonohydrolase (rxn02663_c), EC 3.1.1.-, 3.1.1.17
   2-Oxepanone + H2O → 6-Hydroxyhexanoate + H+  (cytosol)
   Genes: lmoi:VV02_08280

Steroid hormone biosynthesis
1. Estrone 3-sulfate sulfohydrolase (rxn02798_c), EC 3.1.6.1, 3.1.6.2
   Estrone 3-sulfate + H2O → Estrone + Sulfate + H+  (cytosol)
   Genes: vir:X953_15095

enterobacterial common antigen biosynthesis
1. Udp-N-Acetyl-D-Glucosamine:Undecaprenyl-Phosphate N-Acetyl-D-Glucosamine Phosphotransferase (rxn08040_c), EC 2.7.8.33
   Undecaprenylphosphate + UDP-N-acetylglucosamine ⇌ Undecaprenyl diphospho N-acetyl-glucosamine + UMP  (cytosol)
   Genes: gvg:HMPREF0421_20944

Biosynthesis of ansamycins
1. 1-deoxy-1-imino-D-erythrose 4-phosphate synthase (rxn38499_c), EC 2.2.1.1
   Aminofructose 6-phosphate + ribose-5-phosphate ⇌ Iminoerythrose 4-phosphate + Sedoheptulose7-phosphate  (cytosol)
   Genes: apv:Apar_0129 or gvh:HMPREF9231_0780

Sulfur metabolism
1. alkanesulfonate, reduced-FMN:oxygen oxidoreductase (rxn07204_c), EC 1.14.14.5
   Alkanesulfonate + O2 + FMNH2 ⇌ FMN + H2O + Sulfite + RCHO  (cytosol)
   Genes: pam:PANA_1376
2. L-Homocysteine Hydrogen-Sulfide-Lyase (Deaminating; 2-Oxobutanoate-Forming) (rxn00949_c), EC 4.4.1.2
   H2O + Homocysteine → NH3 + H+ + 2-Oxobutyrate + H2S  (cytosol)

Fatty acid elongation
1. Acetyl-Coa C-Acyltransferase, Putative / 3-Ketoacyl-Coa Thiolase, Putative (rxn19980_c), EC 2.3.1.16, 2.3.1.9
   Acetyl-CoA + Butyryl-CoA ⇌ 3-Oxohexanoyl-CoA + CoA  (cytosol)
   Genes: gvh:HMPREF9231_0432

Glycosphingolipid biosynthesis - ganglio series
1. N-Acetyl-D-galactosaminyl-(N-acetylneuraminyl)-D-galactosyl-D- glucosylceramide N-acetylhexosaminohydrolase (rxn15478_c), EC 3.2.1.52
   GM2 + H2O ⇌ N-Acetyl-beta-D-galactosamine + GM3  (cytosol)
   Genes: air:NCTC12972_01135 or vig:BKP57_05100 or gdj:Gdia_1396 or acel:acsn021_26320

Butirosin and neomycin biosynthesis
1. FMN reductase (rxn13939_c), EC 1.5.1.-, 1.5.1.29, 1.5.1.38
   NADPH + FMN + H+ ⇌ NADP + FMNH2  (cytosol)
   Genes: gvh:HMPREF9231_0112

Citrate cycle (TCA cycle)
1. Fumarate Hydratase (rxn33856_c), EC 4.2.1.2
   L-Malate ⇌ H2O + Fumarate  (cytosol)
   Genes: ccv:CCV52592_0433
2. Complex_II (rxn30643_c), EC 1.3.5.1
   Q + Succinate ⇌ QH2 + Fumarate  (cytosol)
   Genes: gvh:HMPREF9231_0611 or gvh:HMPREF9231_0988

ribose phosphorylation
1. D-Ribose Pyranase (rxn11775_c), EC 5.-.-.-, 5.4.99.-, 5.4.99.62
   Ribose ⇌ beta-D-Ribofuranose  (cytosol)
   Genes: gvg:HMPREF0421_20201

Ascorbate and aldarate metabolism
1. rxn07486 (rxn07486_c), EC 2.7.1.69
   L-Ascorbate + Protein N-pros-phosphohistidine ⇌ L-Ascorbate 6-phosphate + Protein histidine  (cytosol)
   Genes: gvh:HMPREF9231_0676

Histidine metabolism
1. 5-Amino-2-oxopentanoate:2-oxoglutarate aminotransferase (rxn38148_c), EC 2.6.1.9
   imidazole acetol-phosphate + L-Glutamate ⇌ L-histidinol-phosphate + 2-Oxoglutarate  (cytosol)
   Genes: gvh:HMPREF9231_0222

cyanate degradation
1. Carbonic acid hydro-lyase (rxn37640_c), EC 4.2.1.1
   H+ + H2CO3 ⇌ H2O + CO2  (cytosol)
   Genes: cyj:Cyan7822_5776 or gvh:HMPREF9231_0030

base-degraded thiamine salvage
1. 4-amino-5-aminomethyl-2-methylpyrimidine aminohydrolase (rxn16839_c), EC 3.5.99.2
   NH3 + Toxopyrimidine → (4-amino-2-methylpyrimidin-5-yl)methanaminium + H2O + H+  (cytosol)
   Genes: gvh:HMPREF9231_0569

S-methyl-5'-thioadenosine degradation III
1. S-Methyl-5'-Thioadenosine Amidohydrolase (rxn16503_c), EC 3.5.4.31
   H2O + H+ + 5-Methylthioadenosine ⇌ 5'-Deoxy-5'-methylthioinosine + NH3  (cytosol)
   Genes: ddl:Desdi_2652

Chlorocyclohexane and chlorobenzene degradation
1. Chloroacetic acid halidohydrolase (rxn03599_c), EC 3.8.1.2, 3.8.1.3
   Chloroacetic acid + H2O ⇌ H+ + Cl- + Glycolate  (cytosol)
   Genes: gvh:HMPREF9231_0881

Inositol phosphate metabolism
1. 1D-myo-Inositol 1-phosphate phosphohydrolase (rxn30897_c), EC 3.1.3.25
   Inositol 1-phosphate + H2O → L-Inositol + Phosphate  (cytosol)
   Genes: gvg:HMPREF0421_20796
2. 1D-myo-Inositol 4-phosphate phosphohydrolase (rxn28169_c), EC 3.1.3.25
   Inositol 4-phosphate + H2O → Phosphate + L-Inositol  (cytosol)
   Genes: gvg:HMPREF0421_20796

Biosynthesis of unsaturated fatty acids
1. rxn07573 (rxn07573_c), EC 1.1.1.-
   3-Oxostearoyl-CoA + NADPH + H+ ⇌ 3-Hydroxystearoyl-CoA + NADP  (cytosol)
   Genes: gvh:HMPREF9231_0565

oxalate biosynthesis
1. Oxaloacetate acetylhydrolase (rxn00244_c), EC 3.7.1.1
   H2O + Oxaloacetate → Oxalate + Acetate + H+  (cytosol)

iron reduction and absorption
1. RXN-9458.ce (rxn25583_c)
   2 Fe2+ [extracellular] ⇌ 2 Fe2+ [cytosol]

assimilatory sulfate reduction II
1. SULFITE-REDUCTASE-FERREDOXIN-RXN (rxn29004_c), EC 1.8.7.1
   6 Oxidized-ferredoxins + 3 H2O + H2S ⇌ 6 Reduced-ferredoxins + 6 H+ + Sulfite  (cytosol)

L-lysine degradation XI (mammalian)
1. L-Alpha-Aminoadipate Delta-Semialdehyde:Nad+ Oxidoreductase (rxn17202_c), EC 1.2.1.31
   Allysine + NAD(P)+ + H2O ⇌ NADH-P-OR-NOP + 2 H+ + L-2-Aminoadipate  (cytosol)

pyoverdine I biosynthesis
1. rxn42091_c
   L-Lysine + L-2,4-Diaminobutyrate + 2 N5-formyl-N5-hydroxy-L-ornithine + 11 ATP + L-Glutamate + L-Arginine + 2 L-Serine + L-Tyrosine + 2 L-Threonine ⇌ ferribactin + H2O + 11 PPi + 11 AMP + 22 H+  (cytosol)
2. RXN-11126 (rxn21417_c)
   2 N5-formyl-N5-hydroxy-L-ornithine + L-Glutamate + L-Lysine + L-Arginine + 2 L-Serine + L-Tyrosine + 2 L-Threonine + L-2,4-Diaminobutyrate ⇌ ferribactin + 12 H2O  (cytosol)

L-methionine biosynthesis IV (archaea)
1. rxn41427_c, EC 2.8.1.m
   3 H+ + H2S + L-Aspartate4-semialdehyde + 2 Reduced-ferredoxins ⇌ H2O + Homocysteine + 2 Oxidized-ferredoxins  (cytosol)

archaetidylserine and archaetidylethanolamine biosynthesis
1. rxn46348_c, EC 1.3.1.101
   (2S)-2,3-bis{[(3R,7R,11R)-3,7,11,15-tetramethylhexadecyl]oxy}propyl phosphate + 8 NAD(P)+ ⇌ 2,3-Bis-O-(geranylgeranyl)glycerol 1-phosphate + 8 H+ + 8 NADH-P-OR-NOP  (cytosol)
2. rxn45744_c
   16 Oxidized-ferredoxins + (2S)-2,3-bis{[(3R,7R,11R)-3,7,11,15-tetramethylhexadecyl]oxy}propyl phosphate ⇌ 16 H+ + 2,3-Bis-O-(geranylgeranyl)glycerol 1-phosphate + 16 Reduced-ferredoxins  (cytosol)

thiosulfate oxidation II (via tetrathionate)
1. Thiosulfate:Quinone Oxidoreductase (rxn35655_c), EC 1.8.5.2
   2 H2S2O3 + Ubiquinone-8 ⇌ Tetrathionate + Ubiquinol-8  (cytosol)

Tropane, piperidine and pyridine alkaloid biosynthesis
1. L-Lysine:NAD+ 6-oxidoreductase (deaminating) (rxn00309_c), EC 1.4.1.18
   H2O + NAD + L-Lysine ⇌ Allysine + NADH + NH3 + H+  (cytosol)

nitrogen fixation II (flavodoxin)
1. Reduced Flavodoxin:Dinitrogen Oxidoreductase (Atp-Hydrolysing) (rxn20288_c), EC 1.19.6.1
   6 Reduced-flavodoxins + H2O + ATP + 7 H+ + N2 ⇌ 6 Oxidized-flavodoxins + ADP + Phosphate + 2 NH3  (cytosol)

nitrite-dependent anaerobic methane oxidation
1. R09996 (rxn16842_c)
   2 NO ⇌ O2 + N2  (cytosol)

hydrogen production I
1. bifurcating [FeFe] hydrogenase (rxn22535_c), EC 1.12.1.4
   NAD + 2 H2 + 2 Oxidized-ferredoxins ⇌ NADH + 3 H+ + 2 Reduced-ferredoxins  (cytosol)